A KEGG organism pathway
Organism: Stenotrophomonas sp. MYb57 (Prokaryotes > Bacteria > other Gammaproteobacteria > Stenotrophomonas)
Derived from the reference map by orthology, which does not show that the pathway is active here.

Reactions:
Homogentisate => 4-Maleylacetoacetate. Homogentisate + Oxygen <=> 4-Maleylacetoacetate (R02519, EC 1.13.11.5). Catalysed by homogentisate 1,2-dioxygenase: CLM74_19610.
4-Maleylacetoacetate <=> 4-Fumarylacetoacetate (R03181, EC 5.2.1.2). Catalysed by maleylacetoacetate isomerase: maiA (CLM74_02600).
4-Fumarylacetoacetate => Fumarate + Acetoacetate. Acetoacetate + Fumarate <=> 4-Fumarylacetoacetate + H2O (R01364, EC 3.7.1.2). Catalysed by fumarylacetoacetate (FAA) hydrolase: CLM74_02595.
Acrylamide => Acrylic acid. Acrylic acid + Ammonia <=> Acrylamide + H2O (R05551, EC 3.5.1.4). Catalysed by amidase: CLM74_04215.
2-Phenylacetamide => Phenylacetic acid. 2-Phenylacetamide + H2O <=> Phenylacetic acid + Ammonia (R02540, EC 3.5.1.4). Catalysed by amidase: CLM74_04215.

This pathway is Styrene degradation - Stenotrophomonas sp. MYb57.
KEGG pathway stem00643
Class: Metabolism > Xenobiotics biodegradation and metabolism
